Ascorbate and aldarate metabolism in an organism or community that the file does not name
Subsystem of Model Exported from COBRA Toolbox (emilpaulitz/PCM), a genome-scale metabolic model of an organism or community that the file does not name. It holds 9 reactions and 2 genes.

1. UDP-glucose:NAD+ 6-oxidoreductase (R00286)
   H2O, water + UDP-Glucose + 2 NAD+ -> 2 NADH + UDP-glucuronate  (chloroplast)
   Note: Evidence and GPR from Uniprot or BRENDA

2. UDP-glucuronate 4-epimerase (R01385)
   UDP-glucuronate -> UDP-D-galacturonate  (chloroplast)
   Note: Evidence and GPR from Uniprot or BRENDA

3. UDP-glucuronate 4-epimerase (reversible) (R01385_REV)
   UDP-D-galacturonate -> UDP-glucuronate  (chloroplast)
   Note: Evidence and GPR from Uniprot or BRENDA

4. UTP:1-phospho-alpha-D-galacturonate uridylyltransferase; (R02634_EXP_1)
   Diphosphate, Pyrophosphate + UDP-D-galacturonate -> Uridine triphosphate + H+, proton + 1-Phospho-alpha-D-galacturonate  (chloroplast)
   Genes: ATTsu_0_3G29900
   Note: Imported from aragem model, gpr from Uniprot

5. UTP:1-phospho-alpha-D-galacturonate uridylyltransferase; (reversible) (R02634_REV_EXP_1)
   Uridine triphosphate + H+, proton + 1-Phospho-alpha-D-galacturonate -> Diphosphate, Pyrophosphate + UDP-D-galacturonate  (chloroplast)
   Genes: ATTsu_0_3G29900
   Note: Imported from aragem model, gpr from Uniprot

6. UTP:1-phospho-alpha-D-galacturonate uridylyltransferase; (R02634_EXP_2)
   Diphosphate, Pyrophosphate + UDP-D-galacturonate -> Uridine triphosphate + H+, proton + 1-Phospho-alpha-D-galacturonate  (chloroplast)
   Genes: ATTsu_0_3G51610
   Note: Imported from aragem model, gpr from Uniprot

7. UTP:1-phospho-alpha-D-galacturonate uridylyltransferase; (reversible) (R02634_REV_EXP_2)
   Uridine triphosphate + H+, proton + 1-Phospho-alpha-D-galacturonate -> Diphosphate, Pyrophosphate + UDP-D-galacturonate  (chloroplast)
   Genes: ATTsu_0_3G51610
   Note: Imported from aragem model, gpr from Uniprot

8. ATP:D-glucuronate 1-phosphotransferase (R01476)
   Adenosine 5-triphosphate + H+, proton + D-Glucuronate -> Adenosine 5-diphosphate + D-Glucuronate 1-phosphate  (chloroplast)
   Note: Evidence and GPR from Uniprot or BRENDA

9. GDP-beta-L-galactose:hexose 1-phosphate guanylyltransferase (R07678)
   D-Mannose 1-phosphate + GDP-L-galactose -> GDP-mannose + beta-L-Galactose 1-phosphate  (chloroplast)
   Note: Evidence and GPR from Uniprot or BRENDA

Genes: ATTsu_0_3G29900, ATTsu_0_3G51610